59842.0 (lanl/friendlyNets): Methane metabolism
Organism: Paenibacillus chondroitinus
6 reactions and 7 genes.
The model file names no subsystems; reactions are grouped by the subsystem or pathway that their identifiers have in BiGG, VMH, KEGG or MetaCyc, so a group may be only a fragment of its pathway.

reaction | equation | compartment | EC | gene rule | PMID
(2R)-O-phospho-3-sulfolactate sulfo-lyase | Phosphoenolpyruvate + Sulfite → (2R)-Phosphosulfolactate | cytosol | 4.4.1.19 | WP_127449625.1 | -
D-arabino-hex-3-ulose-6-phosphate isomerase | D-arabino-6-Phospho-hex-3-ulose ⇌ D-fructose-6-phosphate | cytosol | 5.3.1.27 | WP_127455615.1 | -
ATP:D-fructose-6-phosphate 1-phosphotransferase | D-fructose-6-phosphate + ATP → D-fructose-1,6-bisphosphate + ADP + H+ | cytosol | 2.7.1.11 | WP_127454602.1 | -
D-Fructose-1,6-bisphosphate 1-phosphohydrolase | H2O + D-fructose-1,6-bisphosphate → Phosphate + D-fructose-6-phosphate | cytosol | 3.1.3.11 | WP_127449490.1 or WP_127456208.1 | -
D-fructose-1,6-bisphosphate D-glyceraldehyde-3-phosphate-lyase (glycerone-phosphate-forming) | D-fructose-1,6-bisphosphate ⇌ Glycerone-phosphate + Glyceraldehyde3-phosphate | cytosol | 4.1.2.13 | WP_127457626.1 or WP_127450226.1 | -
S-(hydroxymethyl)glutathione synthase | GSH + Formaldehyde ⇌ S-(Hydroxymethyl)glutathione | cytosol | 4.4.1.22 | - | -